Terpenoid backbone biosynthesis in Burkholderia cepacia GG4
Subsystem of AGORA 1.03 Burkholderia cepacia GG4, a genome-scale metabolic model of Burkholderia cepacia GG4. It holds 18 reactions and 13 genes.

1. 1-deoxy-D-xylulose 5-phosphate synthase, EC 2.2.1.7
   Glyceraldehyde 3-phosphate + H+ + pyruvate → CO2 + 1-deoxy-D-xylulose 5-phosphate  (cytosol)
   Genes: 1009846.3.peg.5072

2. 1-deoxy-D-xylulose reductoisomerase, reversible
   1-deoxy-D-xylulose 5-phosphate + H+ + NADPH ⇌ 2-C-methyl-D-erythritol 4-phosphate + NADP+  (cytosol)
   Genes: g.23290.CDS.1916

3. 2-C-methyl-D-erythritol 4-phosphate cytidylyltransferase, EC 2.7.7.60
   2-C-methyl-D-erythritol 4-phosphate + CTP + H+ → 4-(cytidine 5-diphospho)-2-C-methyl-D-erythritol + Diphosphate  (cytosol)
   Genes: g.23290.CDS.1773

4. 4-(cytidine 5-diphospho)-2-C-methyl-D-erythritol kinase, EC 2.7.1.148
   4-(cytidine 5-diphospho)-2-C-methyl-D-erythritol + ATP → 2-phospho-4-(cytidine 5-diphospho)-2-C-methyl-D-erythritol + ADP + H+  (cytosol)
   Genes: g.23290.CDS.217

5. 2-C-methyl-D-erythritol 2,4-cyclodiphosphate synthase, EC 4.6.1.12
   2-phospho-4-(cytidine 5-diphospho)-2-C-methyl-D-erythritol → 2-C-methyl-D-erythritol 2,4-cyclodiphosphate + CMP  (cytosol)
   Genes: g.23290.CDS.1765

6. 2C-methyl-D-erythritol 2,4 cyclodiphosphate dehydratase
   2-C-methyl-D-erythritol 2,4-cyclodiphosphate + NADH → 1-hydroxy-2-methyl-2-(E)-butenyl 4-diphosphate + H2O + NAD+  (cytosol)
   Genes: g.23290.CDS.1346

7. 1-hydroxy-2-methyl-2-(E)-butenyl 4-diphosphate reductase (dmpp), EC 1.17.1.2
   1-hydroxy-2-methyl-2-(E)-butenyl 4-diphosphate + H+ + NADH → Dimethylallyl diphosphate + H2O + NAD+  (cytosol)
   Genes: g.23290.CDS.1791 or g.23290.CDS.5297

8. 4-hydroxy-3-methylbut-2-enyl diphosphate reductase (NADP), reversible
   1-hydroxy-2-methyl-2-(E)-butenyl 4-diphosphate + H+ + NADPH ⇌ Dimethylallyl diphosphate + H2O + NADP+  (cytosol)
   Genes: g.23290.CDS.1791 or g.23290.CDS.5297

9. 1-hydroxy-2-methyl-2-(E)-butenyl 4-diphosphate reductase (ipdp), EC 1.17.1.2
   1-hydroxy-2-methyl-2-(E)-butenyl 4-diphosphate + H+ + NADH → H2O + Isopentenyl diphosphate + NAD+  (cytosol)
   Genes: g.23290.CDS.5297 or g.23290.CDS.1791

10. geranylgeranyltranstransferase, EC 2.5.1.81
   2-trans,6-trans,10-trans-geranylgeranyl diphosphate(3-) + Isopentenyl diphosphate → all-trans-Pentaprenyl diphosphate + Diphosphate  (cytosol)
   Genes: g.23290.CDS.5488 or g.23290.CDS.3915

11. trans-pentaprenyltranstransferase, EC 2.5.1.-
   Isopentenyl diphosphate + all-trans-Pentaprenyl diphosphate → all-trans-Hexaprenyl diphosphate + Diphosphate  (cytosol)
   Genes: g.23290.CDS.3915 or g.23290.CDS.5488

12. trans-hexaprenyltranstransferase, EC 2.5.1.-
   all-trans-Hexaprenyl diphosphate + Isopentenyl diphosphate → all-trans-Heptaprenyl diphosphate + Diphosphate  (cytosol)
   Genes: g.23290.CDS.3915 or g.23290.CDS.5488

13. all-trans-Heptaprenyltransferase
   all-trans-Heptaprenyl diphosphate + Isopentenyl diphosphate → all-trans-Octaprenyl diphosphate + Diphosphate  (cytosol)
   Genes: g.23290.CDS.3915 or g.23290.CDS.5488

14. prenyl transferase
   Farnesyl diphosphate + 4 Isopentenyl diphosphate → all-trans-Heptaprenyl diphosphate + 4 Diphosphate  (cytosol)

15. isopentenyl-diphosphateNAD(P)+ oxidoreductase
   1-hydroxy-2-methyl-2-(E)-butenyl 4-diphosphate + H+ + NADPH → H2O + Isopentenyl diphosphate + NADP+  (cytosol)
   Genes: g.23290.CDS.5297 or g.23290.CDS.1791

16. geranylgeranyltransferase
   2 2-trans,6-trans,10-trans-geranylgeranyl diphosphate(3-) ⇌ Prephytoene diphosphate + Diphosphate  (cytosol)
   Genes: g.23290.CDS.1294 or g.23290.CDS.5079 or g.23290.CDS.4251

17. geranylgeranyltransferase
   Prephytoene diphosphate ⇌ Phytoene + Diphosphate  (cytosol)
   Genes: g.23290.CDS.1294 or g.23290.CDS.5079 or g.23290.CDS.4251

18. geranylgeranyltransferase
   Prephytoene diphosphate ⇌ 15-cis-Phytoene + Diphosphate  (cytosol)
   Genes: g.23290.CDS.4251 or g.23290.CDS.1294 or g.23290.CDS.5079

Genes: g.23290.CDS.217, g.23290.CDS.1791, g.23290.CDS.5297, g.23290.CDS.1916, 1009846.3.peg.5072, g.23290.CDS.1294, g.23290.CDS.5079, g.23290.CDS.4251, g.23290.CDS.5488, g.23290.CDS.3915, g.23290.CDS.1346, g.23290.CDS.1765, g.23290.CDS.1773